One subsystem of AGORA2 Bacillus cereus AH1273, a genome-scale metabolic model of Bacillus cereus AH1273, version 2.01: 7 reactions and 9 genes.

1. N-acetylglutamate synthase, EC 2.3.1.1
   Acetyl-CoA + L-glutamate -> N-acetyl-L-glutamate(2-) + CoA + H+  (cytosol)
   Genes: BCERE0030_RS19330

2. Acetylornithine deacetylase, reversible, EC 3.5.1.14, 3.5.1.16
   N(2)-acetyl-L-ornithine + H2O <-> Acetate + Ornithine  (cytosol)
   Genes: BCERE0030_RS10850 or BCERE0030_RS02155

3. ornithine carbamoyltransferase, EC 2.1.3.3
   Carbamoyl phosphate + Ornithine <-> L-citrulline + H+ + phosphate  (cytosol)
   Genes: BCERE0030_RS27220 or BCERE0030_RS19345

4. N-acetyl-g-glutamyl-phosphate reductase, EC 1.2.1.38
   2-acetamido-5-oxopentanoate + NADP+ + phosphate <-> N-acetyl-L-gamma-glutamyl phosphate(3-) + H+ + NADPH  (cytosol)
   Genes: BCERE0030_RS19325

5. Arginase, EC 3.5.3.1
   L-arginine + H2O -> Ornithine + Urea  (cytosol)
   Genes: BCERE0030_RS00840

6. L-Glutamate 5-Semialdehyde Dehydratase (Spontaneous)
   L-Glutamate 5-semialdehyde -> 1-Pyrroline-5-carboxylate + H2O + H+  (cytosol)

7. Spermidine Synthase, EC 2.5.1.16
   S-Adenosylmethioninamine + Putrescine -> 5-Methylthioadenosine + H+ + Spermidine  (cytosol)
   Genes: BCERE0030_RS25220 or BCERE0030_RS24565

Subsystem: Urea cycle